One subsystem of Path2Models BMID000000140954, a genome-scale metabolic model of Anaplasma marginale (strain Florida): 1 reaction and 1 gene.
The model assigns no subsystems; reactions are grouped by the KEGG pathway of their KEGG reaction, so a group may be only a fragment of its pathway. Arrows are two-way because the pipeline did not curate directions.

- D-xylulose 5-phosphate(2-) <-> D-ribulose 5-phosphate(2-) in the intracellular. D-Ribulose-5-phosphate 3-epimerase (EC 5.1.3.1), encoded by rpe [AMF_913].

Subsystem: Pentose and glucuronate interconversions